Xenobiotics metabolism in Lactobacillus reuteri 100 23
Subsystem of AGORA2 Lactobacillus reuteri 100 23, a genome-scale metabolic model of Lactobacillus reuteri 100 23, version 2.01. It holds 24 reactions and 28 genes.
Reactions are grouped by the subsystem they have in other AGORA2 strains.

1. 2-Aryl-2-methylmalonate carboxy-lyase (AMMCL)
   2-Aryl-2-methylmalonate + H+ <=> 2-Arylpropionate + CO2  (cytoplasm)
   Genes: LREU23DRAFT_RS10150 or WP_003666614.1

2. alcophosphamide:NAD+ oxidoreductase (APOR)
   Aldophosphamide + H+ + NADH <=> Alcophosphamide + NAD+  (cytoplasm)
   Genes: WP_003665087.1 or LREU23DRAFT_RS03640 or WP_003664648.1 or LREU23DRAFT_RS04030 or LREU23DRAFT_RS03420 or WP_003664889.1 or LREU23DRAFT_RS09215

3. 2-carboxybenzaldehyde dehydrogenase (CBZALDDH)
   H2O + NAD+ + o-Formylbenzoic acid <=> 2 H+ + NADH + Phthalate  (cytoplasm)
   Genes: LREU23DRAFT_RS10755 or WP_003666795.1

4. cis-3-Chloro-2-propene-1-ol:NAD+ oxidoreductase (CLPOR)
   cis-3-Chloro-2-propene-1-ol + NAD+ <=> cis-3-Chloroallyl aldehyde + H+ + NADH  (cytoplasm)
   Genes: LREU23DRAFT_RS04030 or WP_003665087.1 or WP_003664648.1 or LREU23DRAFT_RS03640 or LREU23DRAFT_RS03420 or WP_003664889.1 or LREU23DRAFT_RS09215

5. Cyromazine hydrolase (CMZNH)
   Cyclopropylmelamine + H2O + H+ <=> N-Cyclopropylammeline + Ammonium  (cytoplasm)
   Genes: LREU23DRAFT_RS10870

6. N-Cyclopropylammeline Hydrolase (CPAMLNH)
   N-Cyclopropylammeline + H2O + H+ <=> N-Cyclopropylammelide + Ammonium  (cytoplasm)
   Genes: LREU23DRAFT_RS10870

7. N-Cyclopropylammelide Hydrolase (CPALDH)
   N-Cyclopropylammelide + H2O + H+ <=> Cyanuric acid + Cyclopropylamine  (cytoplasm)
   Genes: LREU23DRAFT_RS10870

8. 5-deoxy-5-fluorocytidine aminohydrolase (DOFCAH)
   5-Deoxy-5-fluorocytidine + H2O + H+ <=> 5-Deoxy-5-fluorouridine + Ammonium  (cytoplasm)
   Genes: LREU23DRAFT_RS01185

9. formaldehyde:NAD+ oxidoreductase (mycothiol-formylating) (FALDOR)
   formaldehyde + Mycothiol + NAD+ <=> H+ + NADH + S-Formylmycothiol  (cytoplasm)
   Genes: LREU23DRAFT_RS10755 or WP_003666795.1

10. 5-fluorouridine monophosphate:diphosphate phospho-alpha-D-ribosyl-transferase (FUMNPRT)
   5-Fluorouracil + H+ + 5-Phospho-alpha-D-ribose 1-diphosphate <=> 5-Fluorouridine monophosphate + Diphosphate  (cytoplasm)
   Genes: WP_003665436.1 or LREU23DRAFT_RS06250 or WP_003666380.1

11. ATP:guanidinoethyyl-methyl-phosphate phosphotransferase (GEMPPT)
   ATP + Guanidinoethyl methyl phosphate <=> ADP + H+ + N-Phosphoguanidinoethyl methyl phosphate  (cytoplasm)
   Genes: LREU23DRAFT_RS09295

12. 2-hydroxybiphenyl-2-sulfinate sulfohydrolase (HBPSSH)
   H2O + 2-(2-Hydroxyphenyl)benzenesulfinate <=> 2-Hydroxybiphenyl + H+ + Sulfite  (cytoplasm)
   Genes: LREU23DRAFT_RS05980

13. Trichloroethanol:NAD+ Oxidoreductase (HMR_7038), EC 1.1.1.1
   Chloral Hydrate + H+ + NADH => Trichloroethanol + H2O + NAD+  (cytoplasm)
   Genes: WP_003664889.1 or WP_003665087.1 or WP_003664648.1 or LREU23DRAFT_RS04030 or LREU23DRAFT_RS03420 or LREU23DRAFT_RS03640 or LREU23DRAFT_RS09215
   KEGG R07105

14. 4-Hydroxymethylsalicylaldehyde: NAD+ Oxidoreductase (HMSALDOR)
   2-Hydroxy-4-hydroxymethyl-benzaldehyde + H2O + NAD+ <=> 4-Hydroxymethylsalicylate + 2 H+ + NADH  (cytoplasm)
   Genes: WP_003666795.1 or LREU23DRAFT_RS10755

15. 1-Hydroxy-2-naphthaldehyde: NAD+ Oxidoreductase (HNALDOR)
   1-Hydroxy-2-naphthaldehyde + H2O + NAD+ <=> 1-Hydroxy-2-naphthoate + 2 H+ + NADH  (cytoplasm)
   Genes: WP_003666795.1 or LREU23DRAFT_RS10755

16. 4-hydroxy-5-phenyltetrahydro-1,3-oxazin-2-one:NAD+ oxidoreductase (HPTHOOR)
   4-Hydroxy-5-phenyltetrahydro-1,3-oxazin-2-one + NAD+ <=> 5-Phenyl-1,3-oxazinane-2,4-dione + H+ + NADH  (cytoplasm)
   Genes: LREU23DRAFT_RS09215 or WP_003664889.1 or WP_003665087.1 or LREU23DRAFT_RS03640 or WP_003664648.1 or LREU23DRAFT_RS04030 or LREU23DRAFT_RS03420

17. ATP:5-methyldeoxycytidine-5-phosphate phosphotransferase (MDOCPPT)
   ATP + Deoxy-5-methylcytidylate <=> 5-Methyldeoxycytidine diphosphate + ADP  (cytoplasm)
   Genes: WP_003666862.1

18. 3-Methylsalicylaldehyde: NAD+ Oxidoreductase (MSALDOR)
   H2O + 2-Hydroxy-3-methylbenzaldehyde + NAD+ <=> 3-Methylsalicylate + 2 H+ + NADH  (cytoplasm)
   Genes: LREU23DRAFT_RS10755 or WP_003666795.1

19. 1-Naphthaldehyde: NAD+ Oxidoreductase (NPTHALDOR)
   1-Naphthaldehyde + H2O + NAD+ <=> alpha-Naphthoic acid + 2 H+ + NADH  (cytoplasm)
   Genes: LREU23DRAFT_RS10755 or WP_003666795.1

20. 2-Naphthaldehyde: NAD+ Oxidoreductase (NPTHLTOR)
   2-Naphthaldehyde + H2O + NAD+ <=> beta-Naphthoic acid + 2 H+ + NADH  (cytoplasm)
   Genes: WP_003666795.1 or LREU23DRAFT_RS10755

21. 2-phenyl-1,3-propanediol monocarbamate:NAD+ oxidoreductase (PPDMCOR)
   2-Phenyl-1,3-propanediol monocarbamate + NAD+ <=> 3-Carbamoyl-2-phenylpropionaldehyde + H+ + NADH  (cytoplasm)
   Genes: WP_003665087.1 or LREU23DRAFT_RS03640 or WP_003664648.1 or LREU23DRAFT_RS04030 or LREU23DRAFT_RS03420 or WP_003664889.1 or LREU23DRAFT_RS09215

22. ATP:streptomycin 6-phosphotransferase (SMCNPT)
   ATP + Streptomycin <=> ADP + Streptomycin 6-phosphate  (cytoplasm)
   Genes: WP_003664204.1 or LREU23DRAFT_RS02050 or WP_003664593.1 or LREU23DRAFT_RS03455 or LREU23DRAFT_RS07975

23. trans-3-Chloro-2-propene-1-ol:NAD+ oxidoreductase (TCLPOR)
   NAD+ + trans-3-Chloro-2-propene-1-ol <=> H+ + NADH + trans-3-Chloroallyl aldehyde  (cytoplasm)
   Genes: LREU23DRAFT_RS09215 or LREU23DRAFT_RS03420 or WP_003665087.1 or WP_003664648.1 or LREU23DRAFT_RS04030 or LREU23DRAFT_RS03640 or WP_003664889.1

24. ATP:viomycin O-phosphotransferase (VMCNPT)
   ATP + Viomycin <=> ADP + H+ + O-Phosphoviomycin  (cytoplasm)
   Genes: WP_003666802.1 or WP_035170417.1 or LREU23DRAFT_RS07675 or WP_003666061.1